Cardiolipin Biosynthesis CL(16:1(9Z)/16:1(9Z)/18:1(9Z)/22:5(4Z,7Z,10Z,13Z,16Z)) (SMP0077748, PW078764)

Organism: Bos taurus
Category: Metabolite Pathway / Metabolic
Propagated by homology from SMP0027550

Summary:
Cardiolipin (CL) is an important component of the inner mitochondrial membrane where it constitutes about 20% of the total lipid composition. It is essential for the optimal function of numerous enzymes that are involved in mitochondrial energy metabolism. (Wikipedia) Cardiolipin biosynthesis occurs mainly in the mitochondria, but there also exists an alternative synthesis route for CDP-diacylglycerol that takes place in the endoplasmic reticulum. This second route may supplement this pathway. All membrane-localized enzymes are coloured dark green in the image. First, dihydroxyacetone phosphate (or glycerone phosphate) from glycolysis is used by the cytosolic enzyme glycerol-3-phosphate dehydrogenase [NAD(+)] to synthesize sn-glycerol 3-phosphate. Second, the mitochondrial outer membrane enzyme glycerol-3-phosphate acyltransferase esterifies an acyl-group to the sn-1 position of sn-glycerol 3-phosphate to form 1-acyl-sn-glycerol 3-phosphate (lysophosphatidic acid or LPA). Third, the enzyme 1-acyl-sn-glycerol-3-phosphate acyltransferase converts LPA into phosphatidic acid (PA or 1,2-diacyl-sn-glycerol 3-phosphate) by esterifying an acyl-group to the sn-2 position of the glycerol backbone. PA is then transferred to the inner mitochondrial membrane to continue cardiolipin synthesis. Fourth, magnesium-dependent phosphatidate cytidylyltransferase catalyzes the conversion of PA into CDP-diacylglycerol. Fifth, CDP-diacylglycerol--glycerol-3-phosphate 3-phosphatidyltransferase synthesizes phosphatidylglycerophosphate (PGP). Sixth, phosphatidylglycerophosphatase and protein-tyrosine phosphatase dephosphorylates PGP to form phosphatidylglycerol (PG). Last, cardiolipin synthase catalyzes the synthesis of cardiolipin by transferring a phosphatidyl group from a second CDP-diacylglycerol to PG. It requires a divalent metal cation cofactor.

Reactions:
1. NADH + Dihydroxyacetone phosphate + Hydrogen Ion => NAD + Glycerol 3-phosphate; enzyme: Glycerol-3-phosphate dehydrogenase [NAD(+)], cytoplasmic (GPD1)
2. Palmitoleyl-CoA + Glycerol 3-phosphate => Coenzyme A + LPA(16:1(9Z)/0:0); enzyme: Dihydroxyacetone phosphate acyltransferase (GNPAT)
3. LPA(16:1(9Z)/0:0) + Palmitoleyl-CoA => Coenzyme A + PA(16:1(9Z)/16:1(9Z)); enzyme: 1-acyl-sn-glycerol-3-phosphate acyltransferase delta (AGPAT4)
4. Transport: PA(16:1(9Z)/16:1(9Z)) [Mitochondrial Outer Membrane] => PA(16:1(9Z)/16:1(9Z)) [Mitochondrial Inner Membrane]
5. Cytidine triphosphate + PA(16:1(9Z)/16:1(9Z)) => CDP-DG(16:1(9Z)/16:1(9Z)) + Pyrophosphate; enzyme: Phosphatidate cytidylyltransferase 2 (CDS2); EC 2.7.7.41
6. CDP-DG(16:1(9Z)/16:1(9Z)) + Glycerol 3-phosphate => Cytidine monophosphate + PGP(16:1(9Z)/16:1(9Z)); enzyme: CDP-diacylglycerol--glycerol-3-phosphate 3-phosphatidyltransferase, mitochondrial (PGS1); EC 2.7.8.5
7. PGP(16:1(9Z)/16:1(9Z)) + Water => PG(16:1(9Z)/16:1(9Z)) + Phosphate; enzyme: Protein tyrosine phosphatase, mitochondrial 1 (PTPMT1)
8. CDP-DG(18:1(9Z)/22:5(4Z,7Z,10Z,13Z,16Z)) + PG(16:1(9Z)/16:1(9Z)) => Cytidine monophosphate + CL(16:1(9Z)/16:1(9Z)/18:1(9Z)/22:5(4Z,7Z,10Z,13Z,16Z)); enzyme: CRLS1 protein (CRLS1)

Linked pathways:
Glycolysis via Dihydroxyacetone phosphate

Proteins:
Glycerol-3-phosphate dehydrogenase [NAD(+)], cytoplasmic (GPD1, Q5EA88); Phosphatidate cytidylyltransferase 2 (CDS2, A0JNC1); Dihydroxyacetone phosphate acyltransferase (GNPAT, A4IF87); CDP-diacylglycerol--glycerol-3-phosphate 3-phosphatidyltransferase, mitochondrial (PGS1, Q2KJ28); CRLS1 protein (CRLS1, A5PJS7); Protein tyrosine phosphatase, mitochondrial 1 (PTPMT1, Q2NKZ7); 1-acyl-sn-glycerol-3-phosphate acyltransferase delta (AGPAT4, Q5E9R2)

Metabolites:
CDP-DG(16:1(9Z)/16:1(9Z)); CDP-DG(18:1(9Z)/22:5(4Z,7Z,10Z,13Z,16Z)); CL(16:1(9Z)/16:1(9Z)/18:1(9Z)/22:5(4Z,7Z,10Z,13Z,16Z)); Coenzyme A; Cytidine monophosphate; Cytidine triphosphate; Dihydroxyacetone phosphate; Glycerol 3-phosphate; Hydrogen Ion; LPA(16:1(9Z)/0:0); NAD; NADH; PA(16:1(9Z)/16:1(9Z)); PG(16:1(9Z)/16:1(9Z)); PGP(16:1(9Z)/16:1(9Z)); Palmitoleyl-CoA; Phosphate; Pyrophosphate; Water

References:
PMID 22409430, PMID 16305752, PMID 19393038